AGORA2 Streptococcus mutans TCI 92: Flavonoid, isoflavonoid, and polyphenol metabolism
Organism: Streptococcus mutans TCI 92
15 reactions and 16 genes.

1. S-Adenosyl-L-methionine:zymosterol C-methyltransferase
   S-Adenosyl-L-methionine + zymosterol <=> S-Adenosyl-L-homocysteine + Fecosterol + H+  (cytosol)
   Genes: K5K_RS0104225 or WP_002263663.1

2. S-Adenosyl-L-methionine: Cycloartenol Methyltransferase
   S-Adenosyl-L-methionine + Cycloartenol <=> 24-Methylenecycloartanol + S-Adenosyl-L-homocysteine + H+  (cytosol)
   Genes: WP_002263663.1 or K5K_RS0104225

3. hydroxycinnamoyl-CoA:anthocyanidin 3,5-diglucoside 5-O-glucoside-6-O-hydroxycinnamoyltransferase
   Caffeoyl-CoA + Pelargonidin 3,5-di-beta-D-glucoside <=> CoA + H+ + Pelargonidin 3-glucoside 5-caffeoylglucoside  (cytosol)
   Genes: K5K_RS0107380

4. hydroxycinnamoyl-CoA:anthocyanidin 3,5-diglucoside 5-O-glucoside-6-O-hydroxycinnamoyltransferase
   Caffeoyl-CoA + Delphinidin 3,5-diglucoside <=> CoA + Delphinidin 3-glucoside 5-caffoyl-glucoside + H+  (cytosol)
   Genes: K5K_RS0107380

5. hydroxycinnamoyl-CoA:anthocyanidin 3,5-diglucoside 5-O-glucoside-6-O-hydroxycinnamoyltransferase
   4-coumaroyl-CoA(4-) + Pelargonidin 3,5-di-beta-D-glucoside <=> Pelargonidin 3-O-beta-D-glucoside 5-O-(6-coumaroyl-beta-D-glucoside) + CoA  (cytosol)
   Genes: K5K_RS0107380

6. hydroxycinnamoyl-CoA:anthocyanidin 3,5-diglucoside 5-O-glucoside-6-O-hydroxycinnamoyltransferase
   4-coumaroyl-CoA(4-) + Delphinidin 3,5-diglucoside <=> Delphinidin 3-O-beta-D-glucoside 5-O-(6-coumaroyl-beta-D-glucoside) + CoA  (cytosol)
   Genes: K5K_RS0107380

7. hydroxycinnamoyl-CoA:anthocyanidin 3,5-diglucoside 5-O-glucoside-6-O-hydroxycinnamoyltransferase
   Caffeoyl-CoA + Cyanin <=> Cyanidin 3-glucoside 5-caffeoylglucoside + CoA + H+  (cytosol)
   Genes: K5K_RS0107380

8. hydroxycinnamoyl-CoA:anthocyanidin 3,5-diglucoside 5-O-glucoside-6-O-hydroxycinnamoyltransferase
   4-coumaroyl-CoA(4-) + Cyanin <=> Cyanidin 3-O-beta-D-glucoside 5-O-(6-coumaroyl-beta-D-glucoside) + CoA  (cytosol)
   Genes: K5K_RS0107380

9. (R)-mandelate:NAD+ 2-oxidoreductase
   NAD+ + (R)-Mandelate <=> Benzoylformate + H+ + NADH  (cytosol)
   Genes: K5K_RS0104420 or I6L88_RS04405

10. (R)-(+)-Citronellal:NAD+ Oxidoreductase
   H2O + NAD+ + (R)-(+)-Citronellal <=> Citronellate + 2 H+ + NADH  (cytosol)
   Genes: I6L88_RS04405 or K5K_RS0104420

11. (S)-(-)-Citronellal:NAD+ Oxidoreductase
   H2O + NAD+ + (S)-3,7-Dimethyloct-6-enal <=> Citronellate + 2 H+ + NADH  (cytosol)
   Genes: K5K_RS0104420 or I6L88_RS04405

12. thiomorpholine-3-carboxylate:NADP+ 5,6-oxidoreductase
   NADP+ + Thiomorpholine 3-carboxylate <=> 3,4-Dehydrothiomorpholine-3-carboxylate + H+ + NADPH  (cytosol)
   Genes: I6L88_RS09460 or I6L88_RS03975 or WP_019314794.1 or WP_002262250.1 or WP_002262026.1

13. thiomorpholine-3-carboxylate:NAD+ 5,6-oxidoreductase
   NAD+ + Thiomorpholine 3-carboxylate <=> 3,4-Dehydrothiomorpholine-3-carboxylate + H+ + NADH  (cytosol)
   Genes: I6L88_RS09460 or I6L88_RS03975 or WP_002262026.1 or WP_019314794.1 or WP_002262250.1

14. violaxanthin-neoxanthin isomerase (epoxide-opening)
   Violaxanthin <=> Neoxanthin  (cytosol)
   Genes: K5K_RS0102680 or I6L88_RS03910 or WP_002262238.1 or I6L88_RS05645 or WP_002263410.1 or WP_002262237.1

15. violaxanthin-neoxanthin isomerase (epoxide-opening)
   9-cis-Neoxanthin <=> 9-cis-Violaxanthin  (cytosol)
   Genes: WP_002262238.1 or I6L88_RS03910 or K5K_RS0102680 or I6L88_RS05645 or WP_002263410.1 or WP_002262237.1